ecoli_deFBA (YannickDuport/rdeFBA-Variability), a genome-scale metabolic model of an organism or community that the file does not name: subsystems with one or two reactions
The model file names no subsystems; reactions are grouped by the subsystem or pathway that their identifiers have in BiGG, VMH, KEGG or MetaCyc, so a group may be only a fragment of its pathway.

Pyruvate metabolism
1. Acetyl-CoA synthetase (ACS), EC 6.2.1.1
   ATP + Acetate + CoA => AMP + Pyrophosphate + Acetyl-CoA  (cytosol)
   Genes: acs_ACS

Glycolysis / Gluconeogenesis
1. Fructose-bisphosphatase (FBP), EC 3.1.3.11
   Fructose 1,6-diphosphate => Fructose 6-phosphate + Phosphate (inorganic)  (cytosol)
   Genes: fbp_FBP

Oxidative Phosphorylation
1. Formate  dehydrogenase  cytosolicmitochondrial (FDNG), EC 1.2.2.1
   Formate [cytosol] + Ubiquinone [cytosol] => Ubiquinol [cytosol] + CO2 [cytosol] + 2 External H+ [extracellular]
   Genes: fdnG, fdnH, fdnI_FDNG

Pentose phosphate pathway
1. 6-phosphogluconolactonase (PGL), EC 3.1.1.31
   D-6-Phosphate-glucono-delta-lactone => D-6-Phosphate-gluconate  (cytosol)
   Genes: pgl_PGL
2. Phosphogluconate dehydrogenase (GND), EC 1.1.1.351, 1.1.1.44
   D-6-Phosphate-gluconate + NADP+ => Dihydronicotinamide adenine dinucleotide phosphate reduced + CO2 + Ribulose 5-phosphate  (cytosol)
   Genes: gnd_GND

Alternate Carbon Metabolism
1. B-galactosidase (LACZ), EC 3.2.1.108, 3.2.1.23
   Lactose => a-D-Glucose + b-D-Galactose  (cytosol)
   Genes: lacZ_LACZ

Anaplerotic Reactions
1. Inorganic diphosphatase (PPA), EC 3.6.1.1
   Pyrophosphate => 2 Phosphate (inorganic)  (cytosol)
   Genes: ppa_PPA
2. Phosphoenolpyruvate carboxylase (PPC), EC 4.1.1.31
   Phosphoenolpyruvate + CO2 => Oxaloacetate + Phosphate (inorganic)  (cytosol)
   Genes: ppc_PPC

Alanine and Aspartate Metabolism
1. L-aspartase (ASPT), EC 4.3.1.1
   Fumarate => amino acid  (cytosol)
   Genes: aspA_ASPT
2. L-aspartase (ASPT_rev), EC 4.3.1.1
   amino acid => Fumarate  (cytosol)
   Genes: aspA_ASPT